Oxidative phosphate pentose cycle in an organism or community that the file does not name
Subsystem of Model Exported from COBRA Toolbox (emilpaulitz/PCM), a genome-scale metabolic model of an organism or community that the file does not name. It holds 8 reactions and 10 genes.

1. alpha-D-Glucose 6-phosphate ketol-isomerase, EC 5.3.1.9, 5.1.3.15
   alpha-D-Glucose 6-phosphate <-> 2 H+, proton + beta-D-glucose 6-phosphate  (chloroplast)
   Genes: ATBur_0_4G31710
   Rhea 16249, 16250; KEGG R02739; MetaNetX MNXR153713

2. D-xylulose-5-phosphate:thiamin diphosphate glycolaldehydetransferase;, EC 2.2.1.1
   ThPP, Thiamine pyrophosphate + 2 H+, proton + Xylulose 5-phosphate <-> Glyceraldehyde 3-phosphate + alpha,beta-Dihydroxyethyl-TPP  (chloroplast)
   Genes: ATBur_0_2G44000 or ATBur_0_3G55600
   KEGG R06861; MetaNetX MNXR110598

3. sedoheptulose-7-phosphate:D-glyceraldehyde-3-phosphate glyceronetransferase, EC 2.2.1.2
   2 H+, proton + Glyceraldehyde 3-phosphate + Sedoheptulose 7-phosphate <-> D-Fructose 6-phosphate + Erythrose 4-phosphate  (chloroplast)
   Genes: ATBur_0_5G21330
   Rhea 17053, 17054; KEGG R08575; MetaNetX MNXR112107

4. alpha-D-Glucose 6-phosphate ketol-isomerase, EC 5.3.1.9
   alpha-D-Glucose 6-phosphate <-> D-Fructose 6-phosphate  (chloroplast)
   Genes: ATBur_0_4G31710
   Rhea 11816, 11817; KEGG R02740; MetaNetX MNXR197739

5. D-sedoheptulose-7-phosphate:thiamin diphosphate glycolaldehydetransferase, EC 2.2.1.1
   ThPP, Thiamine pyrophosphate + 2 H+, proton + Sedoheptulose 7-phosphate <-> D-Ribose 5-phosphate + alpha,beta-Dihydroxyethyl-TPP  (chloroplast)
   Genes: ATBur_0_2G44000 or ATBur_0_3G55600
   KEGG R06863; MetaNetX MNXR143595

6. D-ribose-5-phosphate aldose-ketose-isomerase, EC 5.3.1.6
   D-Ribose 5-phosphate <-> Ribulose 5-phosphate  (chloroplast)
   Genes: ATBur_0_3G13960
   KEGG R01056; MetaNetX MNXR189850

7. D-Ribulose-5-phosphate 3-epimerase, EC 5.1.3.1
   Ribulose 5-phosphate <-> Xylulose 5-phosphate  (chloroplast)
   Genes: ATBur_0_5G60140
   Rhea 13677, 13678; KEGG R01529; MetaNetX MNXR104083

8. beta-D-glucose-6-phosphate:NADP+ 1-oxoreductase, EC 1.1.1.49
   NADP+ + beta-D-glucose 6-phosphate -> NADPH + H+, proton + Glucono-delta-lactone-6-phosphate  (chloroplast)
   Genes: ATBur_0_1G18190 or ATBur_0_1G32440 or ATBur_0_5G21040 or ATBur_0_5G36180
   KEGG R02736; MetaNetX MNXR191105

Genes: ATBur_0_3G13960, ATBur_0_5G60140, ATBur_0_1G18190, ATBur_0_1G32440, ATBur_0_5G21040, ATBur_0_5G36180, ATBur_0_4G31710, ATBur_0_2G44000, ATBur_0_3G55600, ATBur_0_5G21330